Biotin metabolism in Staphylococcus aureus subsp aureus 21193
Subsystem of AGORA2 Staphylococcus aureus subsp aureus 21193, a genome-scale metabolic model of Staphylococcus aureus subsp aureus 21193, version 2.01. It holds 5 reactions and 6 genes.

reaction | equation | compartment | EC | gene rule | PMID
AOXSr: 8-amino-7-oxononanoate synthase | L-alanine + H+ + Pimeloyl-CoA ⇌ 8-Amino-7-oxononanoate + CO2 + CoA | cytosol | 2.3.1.47 | - | -
AMAOTr: adenosylmethionine-8-amino-7-oxononanoate transaminase | 8-Amino-7-oxononanoate + S-Adenosyl-L-methionine ⇌ S-Adenosyl-4-methylthio-2-oxobutanoate + 7,8-Diaminononanoate | cytosol | 2.6.1.62 | 904726.3.1778.peg | -
DBTS: dethiobiotin synthase | ATP + CO2 + 7,8-Diaminononanoate → ADP + Dethiobiotin + 3 H+ + phosphate | cytosol | 6.3.3.3 | 904726.3.1779.peg | -
BTS4: Biotin synthase | S-Adenosyl-L-methionine + Dethiobiotin + Sulfur → Biotin + 5-Deoxyadenosine + H+ + L-methionine | cytosol | 2.8.1.6 | 904726.3.1777.peg | -
BTNCLi: biotin-carboxyl-carrier-protein:carbon-dioxide ligase (ADP-forming) | Holocarboxylase (biotin covalent bound to Lys residue of apoC) + ATP + Bicarbonate → ADP + Carboxybiotin-carboxyl-carrier protein + H+ + phosphate | cytosol | - | SA21193_RS10840 and SA21193_RS10190 and SA21193_RS10845 and unknown gene | -